Path2Models BMID000000140680: Biosynthesis of unsaturated fatty acids
Organism: Porphyromonas gingivalis (strain TDC60)
6 reactions and 5 genes.
The model assigns no subsystems; reactions are grouped by the KEGG pathway of their KEGG reaction, so a group may be only a fragment of its pathway. Arrows are two-way because the pipeline did not curate directions.

1. R07762 (MNXR36453_i), EC 2.3.1.179, 2.3.1.199, 2.3.1.41
   CO(2) + 3-Oxostearoyl-[acp] + holo-[acyl-carrier protein] <=> carboxyacetyl-[acyl-carrier protein] + palmitoyl-[acyl-carrier protein]  (intracellular)
   Genes: PGTDC60_1372

2. R07763 (MNXR192_i), EC 1.1.1.100
   H(+) + 3-Oxostearoyl-[acp] + NADPH <=> 3-Hydroxyoctadecanoyl-[acp] + NADP(+)  (intracellular)
   Genes: PGTDC60_1210

3. R07759 (MNXR60504_i), EC 1.1.1.-, 1.1.1.211, 1.1.1.330
   H(+) + 3-oxooctadecanoyl-CoA(4-) + NADPH <=> 3-hydroxyoctadecanoyl-CoA(4-) + NADP(+)  (intracellular)
   Genes: PGTDC60_1210

4. R07760 (MNXR55317_i), EC 4.2.1.-, 4.2.1.134, 4.2.1.17, 4.2.1.74
   H2O + trans-2-octadecenoyl-CoA(4-) <=> 3-hydroxyoctadecanoyl-CoA(4-)  (intracellular)

5. R07765 (MNXR1839_i), EC 1.3.1.93
   H(+) + NADH(2-) + (2E)-Octadecenoyl-[acp] <=> Octadecanoyl-[acyl-carrier protein] + NAD(+)  (intracellular)
   Genes: PGTDC60_2045

6. Palmitoyl-CoA hydrolase (MNXR1988_i), EC 3.1.2.2, 3.1.2.22
   H2O + palmitoyl-CoA <=> H(+) + palmitate + CoA  (intracellular)
   Genes: PGTDC60_0064 or PGTDC60_1067